One subsystem of Clostridium difficile R20291 (cgj-tang/MAMBO_MCMC_run), a genome-scale metabolic model of Clostridioides difficile R20291: 13 reactions and 11 genes.
The model file names no subsystems; reactions are grouped by the subsystem or pathway that their identifiers have in BiGG, VMH, KEGG or MetaCyc, so a group may be only a fragment of its pathway.

- Formate [cytosol] + 3 H+ [cytosol] + Ubiquinone-8 [cytosol] → CO2 [cytosol] + 2 H+ [extracellular] + Ubiquinol-8 [cytosol]. formate dehydrogenase (quinone-8: 2 protons) (EC 1.1.5.6), encoded by 645463.20.peg.3420 or 645463.20.peg.3421 or 645463.20.peg.3422.
- Fumarate + Ubiquinol-8 → Ubiquinone-8 + Succinate in the cytosol. fumarate reductase (EC 1.3.99.1), no gene assigned.
- (R)-lactate + Ubiquinone-8 → pyruvate + Ubiquinol-8 in the cytosol. D-lactate dehydrogenase (EC 1.1.2.4), encoded by 645463.20.peg.394.
- (S)-lactate + Ubiquinone-8 → pyruvate + Ubiquinol-8 in the cytosol. L-Lactate dehydrogenase (ubiquinone) (EC 1.1.2.3), encoded by 645463.20.peg.2243.
- H+ + NADH + Ubiquinone-8 → NAD+ + Ubiquinol-8 in the cytosol. NADH dehydrogenase (ubiquinone-8 ) (EC 1.6.5.3), encoded by 645463.20.peg.1830 or 645463.20.peg.2620.
- 5 H+ + 3 NADH + Nitrite → 2 H2O + 3 NAD+ + Ammonium in the cytosol. nitrite Reductase (NADH) (EC 1.7.1.15), encoded by 645463.20.peg.194 or 645463.20.peg.195.
- Dimethyl sulfoxide + Menaquinol 8 → Dimethyl sulfide + H2O + Menaquinone 8 in the cytosol. Dimethyl sulfoxide reductase (Menaquinol 8) (EC 1.8.5.3), encoded by 645463.20.peg.2258 and 645463.20.peg.2259.
- (S)-lactate + Menaquinone 8 → Menaquinol 8 + pyruvate in the cytosol. L-Lactate dehydrogenase (menaquinone) (EC 1.1.2.3), encoded by 645463.20.peg.2243.
- H+ + Menaquinol 8 + Trimethylamine N-oxide → H2O + Menaquinone 8 + trimethylamine in the cytosol. Trimethylamine N-oxide reductase (menaquinol 8) (EC 1.6.6.9), encoded by 645463.20.peg.2258 and 645463.20.peg.2259.
- H+ + Menaquinone 8 + NADH → Menaquinol 8 + NAD+ in the cytosol. NADH dehydrogenase (menaquinone-8 & 0 protons) (EC 1.6.5.3), encoded by 645463.20.peg.1830 or 645463.20.peg.2620.
- 2-Demethylmenaquinol 8 + Dimethyl sulfoxide → 2-Demethylmenaquinone 8 + Dimethyl sulfide + H2O in the cytosol. Dimethyl sulfoxide reductase (Demethylmenaquinol 8) (EC 1.8.5.3), encoded by 645463.20.peg.2258 and 645463.20.peg.2259.
- 2-Demethylmenaquinone 8 + H+ + NADH → 2-Demethylmenaquinol 8 + NAD+ in the cytosol. NADH dehydrogenase (demethylmenaquinone-8 & 0 protons) (EC 1.6.5.3), encoded by 645463.20.peg.1830 or 645463.20.peg.2620.
- 2-Demethylmenaquinol 8 + H+ + Trimethylamine N-oxide → 2-Demethylmenaquinone 8 + H2O + trimethylamine in the cytosol. Trimethylamine N-oxide reductase (demethylmenaquinol 8) (EC 1.6.6.9), encoded by 645463.20.peg.2258 and 645463.20.peg.2259.

Genes: 645463.20.peg.2258, 645463.20.peg.2259, 645463.20.peg.3420, 645463.20.peg.3421, 645463.20.peg.3422, 645463.20.peg.394, 645463.20.peg.2243, 645463.20.peg.1830, 645463.20.peg.2620, 645463.20.peg.194, 645463.20.peg.195

Subsystem: Oxidative Phosphorylation